A KEGG organism pathway
Organism: Selenomonas sp. oral taxon 478 (Prokaryotes > Bacteria > other Bacillota > Selenomonas)
Genes are placed on KEGG's reference pathway by orthology. The organism may not use every step.

[Reactions]
  D-Glucose 1-phosphate => UDP-glucose. UTP + D-Glucose 1-phosphate <=> Diphosphate + UDP-glucose (R00289, EC 2.7.7.9). Catalysed by UTP--glucose-1-phosphate uridylyltransferase: ADJ74_09355.
  L-Xylulose <=> L-Xylulose 1-phosphate. ATP + L-Xylulose <=> ADP + L-Xylulose 1-phosphate (R01902, EC 2.7.1.5). Catalysed by rhamnulokinase: ADJ74_03800, ADJ74_04970.
  L-Xylulose 1-phosphate <=> Glycerone phosphate + Glycolaldehyde (R01785, EC 4.1.2.19). Catalysed by rhamnulose-1-phosphate aldolase: ADJ74_03795.
  Pectate => 4-(4-Deoxy-alpha-D-gluc-4-enuronosyl)-D-galacturonate. Pectate <=> 4-(4-Deoxy-alpha-D-gluc-4-enuronosyl)-D-galacturonate + Pectate (R02361, EC 4.2.2.2). Catalysed by pectate lyase: ADJ74_05040.
  D-Ribulose 5-phosphate <=> D-Xylulose 5-phosphate (R01529, EC 5.1.3.1). Catalysed by ribulose-phosphate 3-epimerase: ADJ74_08140.
  D-Arabinose <=> D-Ribulose (R01577, EC 5.3.1.3). Catalysed by L-fucose/D-arabinose isomerase: fucI (ADJ74_04975).
  D-Ribulose 1-phosphate <=> Glycerone phosphate + Glycolaldehyde (R12696, EC 4.1.2.17). Catalysed by L-fuculose-phosphate aldolase: ADJ74_04960.
  L-Arabinose <=> L-Ribulose (R01761, EC 5.3.1.4). Catalysed by L-arabinose isomerase: ADJ74_03780.
  L-Ribulose 5-phosphate <=> D-Xylulose 5-phosphate (R05850, EC 5.1.3.4). Catalysed by L-ribulose-5-phosphate 4-epimerase: ADJ74_01295.
  D-Ribitol 5-phosphate <=> CDP-ribitol. CTP + D-Ribitol 5-phosphate <=> Diphosphate + CDP-ribitol (R02921, EC 2.7.7.40). Catalysed by D-ribitol-5-phosphate cytidylyltransferase: ADJ74_01405.

Name of this pathway: Pentose and glucuronate interconversions - Selenomonas sp. oral taxon 478
KEGG pathway sele00040
Class: Metabolism > Carbohydrate metabolism
